Fatty acid biosynthesis in Latilactobacillus curvatus
Subsystem of Latilactobacillus_curvatus_ELA204098_testmultiplegenomes (TheMEMOLab/SalmonMicrobialGenomeAtlas_SMGA), a genome-scale metabolic model of Latilactobacillus curvatus. It holds 6 reactions and 2 genes.
The model file names no subsystems; reactions are grouped by the subsystem or pathway that their identifiers have in BiGG, VMH, KEGG or MetaCyc, so a group may be only a fragment of its pathway.

- H2O + Palmitoyl-ACP (n-C16:0ACP) => ACP + Hexadecanoate (n-C16:0) in the cytosol. Oleoyl acyl carrier protein hydrolase (EC 2.3.1.85, 3.1.2.14), encoded by Latilactobacillus_curvatus_ELA204098__testmultiplegenomes.RAST.CDS.951.
- Acetyl-CoA + ACP <=> CoA + Acetyl-ACP in the cytosol. acetyl CoA acyl carrier protein S acetyltransferase (EC 2.3.1.179, 2.3.1.180, 2.3.1.38), encoded by Latilactobacillus_curvatus_ELA204098__testmultiplegenomes.RAST.CDS.511.
- H+ + Malonyl CoA + ACP <=> CoA + Malonyl-[acyl-carrier protein] in the cytosol. Malonyl CoA acyl carrier protein S malonyltransferase (EC 2.3.1.39, 2.3.1.85, 2.3.1.86), encoded by Latilactobacillus_curvatus_ELA204098__testmultiplegenomes.RAST.CDS.511.
- H2O + Dodecanoyl-ACP (n-C12:0ACP) => H+ + ACP + Dodecanoate (n-C12:0) in the cytosol. Dodecanoyl acyl carrier protein hydrolase (EC 3.1.2.14, 3.1.2.21), encoded by Latilactobacillus_curvatus_ELA204098__testmultiplegenomes.RAST.CDS.951.
- H2O + Decanoyl-ACP (n-C10:0ACP) => H+ + ACP + Decanoate (n-C10:0) in the cytosol. R08158 (EC 3.1.2.-, 3.1.2.14), encoded by Latilactobacillus_curvatus_ELA204098__testmultiplegenomes.RAST.CDS.951.
- H2O + Octanoyl-ACP (n-C8:0ACP) => H+ + ACP + Octanoate (n-C8:0) in the cytosol. R08157 (EC 3.1.2.-, 3.1.2.14), encoded by Latilactobacillus_curvatus_ELA204098__testmultiplegenomes.RAST.CDS.951.

Genes: Latilactobacillus_curvatus_ELA204098__testmultiplegenomes.RAST.CDS.511, Latilactobacillus_curvatus_ELA204098__testmultiplegenomes.RAST.CDS.951